One subsystem of AGORA2 Salmonella enterica subsp enterica serovar Enteritidis str CDC 2010K 1745, a genome-scale metabolic model of Salmonella enterica subsp enterica serovar Enteritidis str CDC 2010K 1745, version 2.01: 3 reactions and 1 gene.

reaction | equation | compartment | EC | gene rule | PMID
a-galactosidase (melibiose) | Water + Melibiose => D-Galactose + D-glucose | cytosol | 3.2.1.22 | SEEE1745_RS40750 | -
a-galactosidase (stachyose) | Water + Stachyose <=> D-Galactose + Raffinose | cytosol | 3.2.1.22 | SEEE1745_RS40750 | -
Raffinose galactohydrolase | Water + Raffinose => D-Galactose + Sucrose | cytosol | 3.2.1.22 | SEEE1745_RS40750 | -

Subsystem: Plant polysaccharide degradation